RA6 (SystemsBioinformatics/pub-data): Arginine biosynthesis
Organism: Pseudomonas putida KT2440
21 reactions and 40 genes.

reaction | equation | compartment | EC | gene rule | PMID
R00131: Urea amidohydrolase | H2O + Urea <-> CO2 + 2 Ammonia | system | 3.5.1.5 | PP_2845 or PP_2844 or PP_2843 | -
R00150: ATP:carbamate phosphotransferase | ATP + CO2 + Ammonia <-> ADP + Carbamoyl phosphate | system | 2.7.2.2 | PP_0999 | -
R01398: Carbamoyl-phosphate:L-ornithine carbamoyltransferase | L-Ornithine + Carbamoyl phosphate <-> Orthophosphate + L-Citrulline | system | 2.1.3.3 | PP_1079 or PP_1000 | -
R00552: L-Arginine iminohydrolase | H2O + L-Arginine <-> Ammonia + L-Citrulline | system | 3.5.3.6 | PP_1001 | -
R01954: L-Citrulline:L-aspartate ligase (AMP-forming) | ATP + L-Aspartate + L-Citrulline <-> Diphosphate + AMP + N-(L-Arginino)succinate | system | 6.3.4.5 | PP_1088 | -
R01086: 2-(Nomega-L-arginino)succinate arginine-lyase (fumarate-forming) | N-(L-Arginino)succinate <-> L-Arginine + Fumarate | system | 4.3.2.1 | PP_0184 | -
R09107: N-acetyl-L-citrulline amidohydrolase | H2O + N-Acetyl-L-citrulline <-> Acetate + L-Citrulline | system | 3.5.1.16 | PP_3571 or PP_5186 | -
R00669: N2-Acetyl-L-ornithine amidohydrolase | H2O + N-Acetylornithine <-> Acetate + L-Ornithine | system | 3.5.1.14, 3.5.1.16 | PP_3571 or PP_5186 | -
R02282: N2-Acetyl-L-ornithine:L-glutamate N-acetyltransferase | L-Glutamate + N-Acetylornithine <-> L-Ornithine + N-Acetyl-L-glutamate | system | 2.3.1.35 | PP_1346 | -
R00259: acetyl-CoA:L-glutamate N-acetyltransferase | Acetyl-CoA + L-Glutamate <-> CoA + N-Acetyl-L-glutamate | system | 2.3.1.1 | PP_1346 or PP_5185 or PP_0184 | -
R02649: ATP:N-acetyl-L-glutamate 5-phosphotransferase | ATP + N-Acetyl-L-glutamate <-> ADP + N-Acetyl-L-glutamate 5-phosphate | system | 2.7.2.8 | PP_5289 | -
R03443: N-acetyl-L-glutamate-5-semialdehyde:NADP+ 5-oxidoreductase (phosphrylating) | NADP+ + Orthophosphate + N-Acetyl-L-glutamate 5-semialdehyde <-> NADPH + H+ + N-Acetyl-L-glutamate 5-phosphate | system | 1.2.1.38 | PP_0432 or PP_3633 | -
R00774: Urea:carbon-dioxide ligase (ADP-forming) | ATP + Urea + HCO3- <-> ADP + Orthophosphate + Urea-1-carboxylate | system | 6.3.4.6 | PP_2922 or PP_2921 or PP_4575 | -
R10931: LysW-L-glutamate-5-semialdehyde:NADP+ 5-oxidoreductase (phosphorylating) | NADPH + H+ + LysW-L-glutamyl 5-phosphate <-> NADP+ + Orthophosphate + LysW-L-glutamate 5-semialdehyde | system | 1.2.1.- | PP_0432 | -
R00243: L-glutamate:NAD+ oxidoreductase (deaminating) | H2O + NAD+ + L-Glutamate <-> NADH + Ammonia + 2-Oxoglutarate + H+ | system | 1.4.1.2, 1.4.1.3 | PP_2080 | -
R00248: L-Glutamate:NADP+ oxidoreductase (deaminating) | H2O + NADP+ + L-Glutamate <-> NADPH + Ammonia + 2-Oxoglutarate + H+ | system | 1.4.1.3, 1.4.1.4, 1.4.1.13 | PP_5075 or PP_0675 or PP_5076 | -
R00258: L-Alanine:2-oxoglutarate aminotransferase | 2-Oxoglutarate + L-Alanine <-> Pyruvate + L-Glutamate | system | 2.6.1.2 | PP_1872 | -
R00253: L-Glutamate:ammonia ligase (ADP-forming) | ATP + Ammonia + L-Glutamate <-> ADP + Orthophosphate + L-Glutamine | system | 6.3.1.2 | PP_5299 or PP_5184 or PP_4547 or PP_5046 or PP_3148 or PP_5183 or PP_4399 | -
R00256: L-glutamine amidohydrolase | H2O + L-Glutamine <-> Ammonia + L-Glutamate | system | 1.4.1.13, 1.4.7.1, 3.5.1.2, 3.5.1.38 | PP_2453 or PP_4723 or PP_4724 | -
R00355: L-Aspartate:2-oxoglutarate aminotransferase | 2-Oxoglutarate + L-Aspartate <-> L-Glutamate + Oxaloacetate | system | 2.6.1.1 | PP_4692 or PP_3786 or PP_1972 or PP_3590 | -
R02283: N2-Acetyl-L-ornithine:2-oxoglutarate aminotransferase | 2-Oxoglutarate + N-Acetylornithine <-> L-Glutamate + N-Acetyl-L-glutamate 5-semialdehyde | system | 2.6.1.11 | PP_0372 or PP_2782 | -